1352.8996 (emmamglass/PATHGENN): Histidine metabolism
Organism: Enterococcus faecium
3 reactions and 2 genes.
The model file names no subsystems; reactions are grouped by the subsystem or pathway that their identifiers have in BiGG, VMH, KEGG or MetaCyc, so a group may be only a fragment of its pathway.
Gene identifiers with a prefix, such as efc:EFAU004_00869, appear to be sequence matches in KEGG and can belong to other species.

1. HISTIDPHOS-RXN (rxn30698_c), EC 3.1.3.15
   L-histidinol-phosphate + H2O -> Phosphate + L-Histidinol  (cytosol)
   Genes: efc:EFAU004_00869

2. Histidinol dehydrogenase (rxn19896_c), EC 1.1.1.23
   NAD + L-Histidinol <-> NADH + H+ + L-Histidinal  (cytosol)
   Genes: bcv:Bcav_2396

3. Histidinal dehydrogenase (rxn19892_c), EC 1.1.1.23
   L-Histidinal + H2O + NAD <-> L-Histidine + NADH + 2 H+  (cytosol)
   Genes: bcv:Bcav_2396